humanGEM (SysBioChalmers/EnzymeConstrained_humanModels): Thiamine metabolism
Organism: Homo sapiens
7 reactions and 7 genes.

1. HMR_8744
   H2O + thiamin-PP -> H+ + Pi + thiamin-P  (mitochondria)
   Genes: NTPCR

2. HMR_4204, EC 2.7.6.2
   ATP + thiamin -> AMP + H+ + thiamin-PP  (cytosol)
   Genes: TPK1 or ENSG00000285075

3. HMR_4206, EC 2.7.6.2
   ATP + thiamin-PP -> ADP + thiamin-PPP  (cytosol)
   Genes: TPK1 or ENSG00000285075

4. HMR_4207, EC 3.6.1.28
   H2O + thiamin-PPP -> H+ + Pi + thiamin-PP  (cytosol)
   Genes: THTPA

5. HMR_4208, EC 3.6.1.15
   H2O + thiamin-PP -> H+ + Pi + thiamin-P  (cytosol)
   Genes: NTPCR

6. HMR_8748
   H2O + thiamin-P -> Pi + thiamin  (cytosol)

7. HMR_8746, EC 1.2.4.1
   pyruvate + thiamin-PP -> 2-(alpha-hydroxyethyl)thiamine-diphosphate + CO2  (cytosol)
   Genes: (PDHA1 and PDHB) or (PDHA2 and PDHB)